One subsystem of GCA_001025215.1 (dienerlab/2026_strain_course), a genome-scale metabolic model of an organism or community that the file does not name: 58 reactions and 6 genes.

- ATP + CoA + Butyrate → PPi + H+ + AMP + Butyryl-CoA in the cytosol. Butanoate:CoA ligase (AMP-forming) (EC 6.2.1.2, 6.2.1.3), encoded by AP012330_1_1550 or AP012330_1_813 or AP012330_1_875 or AP012330_1_995.
- ATP + CoA + Palmitate → PPi + H+ + AMP + Palmitoyl-CoA in the cytosol. Palmitate:CoA ligase (AMP-forming) (EC 6.2.1.2, 6.2.1.3), encoded by AP012330_1_1550 or AP012330_1_813 or AP012330_1_875 or AP012330_1_995.
- ATP + CoA + fa1 → PPi + AMP + fa1coa in the cytosol. FACOAL140(ISO) (EC 6.2.1.2, 6.2.1.3), encoded by AP012330_1_1550 or AP012330_1_813 or AP012330_1_875 or AP012330_1_995.
- ATP + CoA + fa4 → PPi + AMP + fa4coa in the cytosol. FACOAL150(anteiso) (EC 6.2.1.2, 6.2.1.3), encoded by AP012330_1_1550 or AP012330_1_813 or AP012330_1_875 or AP012330_1_995.
- ATP + CoA + fa3 → PPi + AMP + fa3coa in the cytosol. FACOAL150(ISO) (EC 6.2.1.2, 6.2.1.3), encoded by AP012330_1_1550 or AP012330_1_813 or AP012330_1_875 or AP012330_1_995.
- ATP + CoA + fa6 → PPi + AMP + fa6coa in the cytosol. FACOAL160(ISO) (EC 6.2.1.2, 6.2.1.3), encoded by AP012330_1_1550 or AP012330_1_813 or AP012330_1_875 or AP012330_1_995.
- ATP + CoA + fa12 → PPi + AMP + fa12coa in the cytosol. FACOAL170(anteiso) (EC 6.2.1.2, 6.2.1.3), encoded by AP012330_1_1550 or AP012330_1_813 or AP012330_1_875 or AP012330_1_995.
- ATP + CoA + fa11 → PPi + AMP + fa11coa in the cytosol. FACOAL170(ISO) (EC 6.2.1.2, 6.2.1.3), encoded by AP012330_1_1550 or AP012330_1_813 or AP012330_1_875 or AP012330_1_995.
- D-3-Hydroxyhexanoyl-[acp] ⇌ H2O + (2E)-Hexenoyl-[acp] in the cytosol. (3R)-3-Hydroxybutanoyl-[acyl-carrier-protein] hydro-lyase (EC 2.3.1.85, 2.3.1.86), encoded by AP012330_1_1550 or AP012330_1_258 or AP012330_1_813 or AP012330_1_875 or AP012330_1_995.
- R-3-hydroxypalmitoyl-acyl-carrierprotein- ⇌ H2O + (2E)-Hexadecenoyl-[acp] in the cytosol. (3R)-3-Hydroxypalmitoyl-[acyl-carrier-protein] hydro-lyase (EC 2.3.1.85, 2.3.1.86), encoded by AP012330_1_1550 or AP012330_1_258 or AP012330_1_813 or AP012330_1_875 or AP012330_1_995.
- (R)-3-Hydroxyoctanoyl-[acyl-carrier protein] → H2O + (2E)-Octenoyl-[acp] in the cytosol. (3R)-3-Hydroxybutanoyl-[acyl-carrier-protein] hydro-lyase (EC 2.3.1.85, 2.3.1.86), encoded by AP012330_1_1550 or AP012330_1_258 or AP012330_1_813 or AP012330_1_875 or AP012330_1_995.
- HMA ⇌ H2O + (2E)-Tetradecenoyl-[acp] in the cytosol. (3R)-3-Hydroxypalmitoyl-[acyl-carrier-protein] hydro-lyase (EC 2.3.1.85, 2.3.1.86), encoded by AP012330_1_1550 or AP012330_1_258 or AP012330_1_813 or AP012330_1_875 or AP012330_1_995.
- NADP + R-3-hydroxypalmitoyl-acyl-carrierprotein- ⇌ H+ + NADPH + 3-oxohexadecanoyl-acp in the cytosol. (3R)-3-Hydroxypalmitoyl-[acyl-carrier-protein]:NADP+ oxidoreductase (EC 2.3.1.85, 2.3.1.86), encoded by AP012330_1_1550 or AP012330_1_258 or AP012330_1_813 or AP012330_1_875 or AP012330_1_995.
- NADP + D-3-Hydroxyhexanoyl-[acp] ⇌ H+ + NADPH + 3-Oxohexanoyl-[acp] in the cytosol. (3R)-3-Hydroxyhexanoyl-[acyl-carrier-protein]:NADP+ oxidoreductase (EC 2.3.1.85, 2.3.1.86), encoded by AP012330_1_1550 or AP012330_1_258 or AP012330_1_813 or AP012330_1_875 or AP012330_1_995.
- NADP + (R)-3-Hydroxybutanoyl-[acyl-carrier protein] ⇌ H+ + NADPH + Acetoacetyl-ACP in the cytosol. (3R)-3-Hydroxybutanoyl-[acyl-carrier protein]:NADP+ oxidoreductase (EC 2.3.1.85, 2.3.1.86), encoded by AP012330_1_1550 or AP012330_1_258 or AP012330_1_813 or AP012330_1_875 or AP012330_1_995.
- NADP + D-3-Hydroxydodecanoyl-[acp] ⇌ H+ + NADPH + 3-oxododecanoyl-acp in the cytosol. (3R)-3-Hydroxydodecanoyl-[acyl-carrier-protein]:NADP+ oxidoreductase (EC 2.3.1.85, 2.3.1.86), encoded by AP012330_1_1550 or AP012330_1_258 or AP012330_1_813 or AP012330_1_875 or AP012330_1_995.
- NADP + (R)-3-Hydroxyoctanoyl-[acyl-carrier protein] ⇌ H+ + NADPH + 3-oxooctanoyl-acp in the cytosol. (3R)-3-Hydroxyoctanoyl-[acyl-carrier-protein]:NADP+ oxidoreductase (EC 2.3.1.85, 2.3.1.86), encoded by AP012330_1_1550 or AP012330_1_258 or AP012330_1_813 or AP012330_1_875 or AP012330_1_995.
- NADP + HMA ⇌ H+ + NADPH + 3-oxotetradecanoyl-acp in the cytosol. (3R)-3-Hydroxytetradecanoyl-[acyl-carrier-protein]:NADP+ oxidoreductase (EC 2.3.1.85, 2.3.1.86), encoded by AP012330_1_1550 or AP012330_1_258 or AP012330_1_813 or AP012330_1_875 or AP012330_1_995.
- H+ + Octanoyl-ACP + Malonyl-acyl-carrierprotein- → CO2 + 3-oxodecanoyl-acp + ACP in the cytosol. Octanoyl-[acyl-carrier protein]:malonyl-[acyl-carrier-protein] C-acyltransferase (decarboxylating) (EC 2.3.1.85, 2.3.1.86), encoded by AP012330_1_1550 or AP012330_1_813 or AP012330_1_875 or AP012330_1_995.
- H+ + NADPH + 3-oxodecanoyl-acp → NADP + (R)-3-Hydroxydecanoyl-[acyl-carrier protein] in the cytosol. (3R)-3-Hydroxydecanoyl-[acyl-carrier-protein]:NADP+ oxidoreductase (EC 2.3.1.85, 2.3.1.86), encoded by AP012330_1_1550 or AP012330_1_258 or AP012330_1_813 or AP012330_1_875 or AP012330_1_995.
- (R)-3-Hydroxydecanoyl-[acyl-carrier protein] ⇌ H2O + (2E)-Decenoyl-[acp] in the cytosol. (3R)-3-Hydroxybutanoyl-[acyl-carrier-protein] hydro-lyase (EC 2.3.1.85, 2.3.1.86), encoded by AP012330_1_1550 or AP012330_1_258 or AP012330_1_813 or AP012330_1_875 or AP012330_1_995.
- H+ + Myristoyl-ACP + Malonyl-acyl-carrierprotein- → CO2 + 3-oxohexadecanoyl-acp + ACP in the cytosol. Tetradecanoyl-[acyl-carrier protein]:malonyl-[acyl-carrier-protein] C-acyltransferase (decarboxylating) (EC 2.3.1.85, 2.3.1.86), encoded by AP012330_1_1550 or AP012330_1_813 or AP012330_1_875 or AP012330_1_995.
- H+ + Dodecanoyl-ACP + Malonyl-acyl-carrierprotein- → CO2 + 3-oxotetradecanoyl-acp + ACP in the cytosol. dodecanoyl-[acyl-carrier-protein]:malonyl-[acyl-carrier-protein] C-acyltransferase (decarboxylating) (EC 2.3.1.85, 2.3.1.86), encoded by AP012330_1_1550 or AP012330_1_813 or AP012330_1_875 or AP012330_1_995.
- H+ + Butyryl-ACP + Malonyl-acyl-carrierprotein- → CO2 + 3-Oxohexanoyl-[acp] + ACP in the cytosol. butyryl-[acyl-carrier protein]:malonyl-[acyl-carrier-protein] C-acyltransferase (decarboxylating) (EC 2.3.1.85, 2.3.1.86), encoded by AP012330_1_1550 or AP012330_1_813 or AP012330_1_875 or AP012330_1_995.
- H+ + Malonyl-acyl-carrierprotein- + Acetyl-ACP → CO2 + Acetoacetyl-ACP + ACP in the cytosol. Acyl-[acyl-carrier-protein]:malonyl-[acyl-carrier-protein] C-acyltransferase (decarboxylating) (EC 2.3.1.85, 2.3.1.86), encoded by AP012330_1_1550 or AP012330_1_813 or AP012330_1_875 or AP012330_1_995.
- H+ + Decanoyl-ACP + Malonyl-acyl-carrierprotein- → CO2 + 3-oxododecanoyl-acp + ACP in the cytosol. Decanoyl-[acyl-carrier protein]:malonyl-[acyl-carrier-protein] C-acyltransferase (decarboxylating) (EC 2.3.1.85, 2.3.1.86), encoded by AP012330_1_1550 or AP012330_1_813 or AP012330_1_875 or AP012330_1_995.
- H+ + Hexanoyl-ACP + Malonyl-acyl-carrierprotein- → CO2 + 3-oxooctanoyl-acp + ACP in the cytosol. hexanoyl-[acyl-carrier protein]:malonyl-[acyl-carrier-protein] C-acyltransferase (decarboxylating) (EC 2.3.1.85, 2.3.1.86), encoded by AP012330_1_1550 or AP012330_1_813 or AP012330_1_875 or AP012330_1_995.
- H2O + Dodecanoyl-ACP → H+ + ACP + ddca in the cytosol. Dodecanoyl-[acyl-carrier-protein] hydrolase (EC 3.1.2.21), encoded by AP012330_1_1425.
- ATP + CoA + ddca → PPi + H+ + AMP + Lauroyl-CoA in the cytosol. acyl-coenzyme A ligase (EC 6.2.1.2, 6.2.1.3), encoded by AP012330_1_1550 or AP012330_1_813 or AP012330_1_875 or AP012330_1_995.
- H2O + Decanoyl-ACP → H+ + ACP + Decanoate in the cytosol. fatty-acyl-ACP hydrolase (EC 3.1.2.14), no gene assigned.
- ATP + CoA + Decanoate → PPi + H+ + AMP + Decanoyl-CoA in the cytosol. fatty-acid--CoA ligase (decanoate), peroxisomal (EC 6.2.1.2, 6.2.1.3), encoded by AP012330_1_1550 or AP012330_1_813 or AP012330_1_875 or AP012330_1_995.
- H2O + Myristoyl-ACP → H+ + ACP + Myristic acid in the cytosol. fatty-acyl-ACP hydrolase (EC 3.1.2.14), no gene assigned.
- ATP + CoA + Myristic acid → PPi + H+ + AMP + Myristoyl-CoA in the cytosol. acyl-coenzyme A ligase (EC 6.2.1.2, 6.2.1.3), encoded by AP012330_1_1550 or AP012330_1_813 or AP012330_1_875 or AP012330_1_995.
- H2O + Octanoyl-ACP → H+ + ACP + octanoate in the cytosol. fatty-acyl-ACP hydrolase (EC 3.1.2.14), no gene assigned.
- ATP + CoA + octanoate → PPi + H+ + AMP + Octanoyl-CoA in the cytosol. octanoyl-CoA ligase (EC 6.2.1.2, 6.2.1.3), encoded by AP012330_1_1550 or AP012330_1_813 or AP012330_1_875 or AP012330_1_995.
- ATP [cytosol] + CoA [cytosol] + H+ [extracellular space] + Decanoate [extracellular space] → PPi [cytosol] + 2 H+ [cytosol] + AMP [cytosol] + Decanoyl-CoA [cytosol]. fatty-acid-CoA ligase (decanoate transport via vectoral Co-A coupling) (EC 6.2.1.2, 6.2.1.3), encoded by AP012330_1_1550 or AP012330_1_813 or AP012330_1_875 or AP012330_1_995.
- ATP [cytosol] + CoA [cytosol] + H+ [extracellular space] + ddca [extracellular space] → PPi [cytosol] + 2 H+ [cytosol] + AMP [cytosol] + Lauroyl-CoA [cytosol]. fatty-acid-CoA ligase (dodecanoate transport via vectoral Co-A coupling) (EC 6.2.1.2, 6.2.1.3), encoded by AP012330_1_1550 or AP012330_1_813 or AP012330_1_875 or AP012330_1_995.
- ATP [cytosol] + CoA [cytosol] + H+ [extracellular space] + Myristic acid [extracellular space] → PPi [cytosol] + 2 H+ [cytosol] + AMP [cytosol] + Myristoyl-CoA [cytosol]. fatty-acid-CoA ligase (tetradecanoate transport via vectoral Co-A coupling) (EC 6.2.1.2, 6.2.1.3), encoded by AP012330_1_1550 or AP012330_1_813 or AP012330_1_875 or AP012330_1_995.
- ATP [cytosol] + CoA [cytosol] + H+ [extracellular space] + tetradecenoate [extracellular space] → PPi [cytosol] + H+ [cytosol] + AMP [cytosol] + Tetradecenoyl-CoA [cytosol]. fatty-acid-CoA ligase (tetradecenoate transport via vectoral Co-A coupling) (EC 6.2.1.2, 6.2.1.3), encoded by AP012330_1_1550 or AP012330_1_813 or AP012330_1_875 or AP012330_1_995.
- ATP [cytosol] + CoA [cytosol] + H+ [extracellular space] + Palmitate [extracellular space] → PPi [cytosol] + 2 H+ [cytosol] + AMP [cytosol] + Palmitoyl-CoA [cytosol]. fatty-acid-CoA ligase (hexadecanoate transport via vectoral Co-A coupling) (EC 6.2.1.2, 6.2.1.3), encoded by AP012330_1_1550 or AP012330_1_813 or AP012330_1_875 or AP012330_1_995.
- ATP [cytosol] + CoA [cytosol] + H+ [extracellular space] + hexadecenoate [extracellular space] → PPi [cytosol] + H+ [cytosol] + AMP [cytosol] + Hexadecenoyl-CoA [cytosol]. fatty-acid-CoA ligase (hexadecenoate transport via vectoral Co-A coupling) (EC 6.2.1.2, 6.2.1.3), encoded by AP012330_1_1550 or AP012330_1_813 or AP012330_1_875 or AP012330_1_995.
- ATP [cytosol] + CoA [cytosol] + H+ [extracellular space] + ocdca [extracellular space] → PPi [cytosol] + 2 H+ [cytosol] + AMP [cytosol] + strcoa [cytosol]. fatty-acid-CoA ligase (octadecanoate transport via vectoral Co-A coupling) (EC 6.2.1.2, 6.2.1.3), encoded by AP012330_1_1550 or AP012330_1_813 or AP012330_1_875 or AP012330_1_995.
- ATP [cytosol] + CoA [cytosol] + H+ [extracellular space] + octadecenoate [extracellular space] → PPi [cytosol] + H+ [cytosol] + AMP [cytosol] + Octadecenoyl-CoA [cytosol]. fatty-acid-CoA ligase (octadecenoate transport via vectoral Co-A coupling) (EC 6.2.1.2, 6.2.1.3), encoded by AP012330_1_1550 or AP012330_1_813 or AP012330_1_875 or AP012330_1_995.
- ATP [cytosol] + CoA [cytosol] + H+ [extracellular space] + Hexanoate [extracellular space] → PPi [cytosol] + 2 H+ [cytosol] + AMP [cytosol] + Hexanoyl-CoA [cytosol]. fatty-acid-CoA ligase (hexanoate transport via vectoral Co-A coupling) (EC 6.2.1.2, 6.2.1.3), encoded by AP012330_1_1550 or AP012330_1_813 or AP012330_1_875 or AP012330_1_995.
- ATP [cytosol] + CoA [cytosol] + H+ [extracellular space] + octanoate [extracellular space] → PPi [cytosol] + 2 H+ [cytosol] + AMP [cytosol] + Octanoyl-CoA [cytosol]. fatty-acid-CoA ligase (octanoate transport via vectoral Co-A coupling) (EC 6.2.1.2, 6.2.1.3), encoded by AP012330_1_1550 or AP012330_1_813 or AP012330_1_875 or AP012330_1_995.
- ATP + CoA + octadecynoate → PPi + AMP + Octadecynoyl-CoA in the cytosol. fatty-acid--CoA ligase (octadecynoate) (EC 6.2.1.2, 6.2.1.3), encoded by AP012330_1_1550 or AP012330_1_813 or AP012330_1_875 or AP012330_1_995.
- H2O + Octadecanoyl-ACP → H+ + ACP + ocdca in the cytosol. fatty-acyl-ACP hydrolase (EC 3.1.2.14), no gene assigned.
- ATP + CoA + ocdca → PPi + H+ + AMP + strcoa in the cytosol. acyl-coenzyme A ligase (EC 6.2.1.2, 6.2.1.3), encoded by AP012330_1_1550 or AP012330_1_813 or AP012330_1_875 or AP012330_1_995.
- ATP + CoA + Fatty acid (Iso-C16:1) ⇌ PPi + H+ + AMP + Iso-C16:1 CoA in the cytosol. fatty-acid--CoA ligase (Iso-C16:1) (EC 6.2.1.2, 6.2.1.3), encoded by AP012330_1_1550 or AP012330_1_813 or AP012330_1_875 or AP012330_1_995.
- ATP + CoA + Fatty acid (Anteiso-C17:1) ⇌ PPi + H+ + AMP + Anteiso-C17:1 CoA in the cytosol. fatty-acid--CoA ligase (anteiso-C17:1) (EC 6.2.1.2, 6.2.1.3), encoded by AP012330_1_1550 or AP012330_1_813 or AP012330_1_875 or AP012330_1_995.
- ATP + CoA + Fatty acid (Iso-C17:1) ⇌ PPi + H+ + AMP + Iso-C17:1 CoA in the cytosol. fatty-acid--CoA ligase (Iso-C17:1) (EC 6.2.1.2, 6.2.1.3), encoded by AP012330_1_1550 or AP012330_1_813 or AP012330_1_875 or AP012330_1_995.
- ATP + CoA + fa1 → PPi + AMP + Iso-C14:0 CoA in the cytosol. fatty-acid--CoA ligase (Iso-C14:0) (EC 6.2.1.2, 6.2.1.3), encoded by AP012330_1_1550 or AP012330_1_813 or AP012330_1_875 or AP012330_1_995.
- ATP + CoA + fa4 → PPi + AMP + Anteiso-C15:0 CoA in the cytosol. fatty-acid--CoA ligase (anteiso-C15:0) (EC 6.2.1.2, 6.2.1.3), encoded by AP012330_1_1550 or AP012330_1_813 or AP012330_1_875 or AP012330_1_995.
- ATP + CoA + fa3 → PPi + AMP + Iso-C15:0 CoA in the cytosol. fatty-acid--CoA ligase (Iso-C15:0) (EC 6.2.1.2, 6.2.1.3), encoded by AP012330_1_1550 or AP012330_1_813 or AP012330_1_875 or AP012330_1_995.
- ATP + CoA + fa6 → PPi + AMP + Iso-C16:0 CoA in the cytosol. fatty-acid--CoA ligase (Iso-C16:0) (EC 6.2.1.2, 6.2.1.3), encoded by AP012330_1_1550 or AP012330_1_813 or AP012330_1_875 or AP012330_1_995.
- ATP + CoA + fa11 → PPi + AMP + Iso-C17:0 CoA in the cytosol. fatty-acid--CoA ligase (Iso-C17:0) (EC 6.2.1.2, 6.2.1.3), encoded by AP012330_1_1550 or AP012330_1_813 or AP012330_1_875 or AP012330_1_995.
- ATP + CoA + Oleate → PPi + H+ + AMP + cis-octadec-9-enoyl-coa in the cytosol. acyl coa transferase (c18:1(c9)) (EC 6.2.1.2, 6.2.1.3), encoded by AP012330_1_1550 or AP012330_1_813 or AP012330_1_875 or AP012330_1_995.
- H2O + Stearoyl-[acyl-carrier protein] → H+ + ACP + ocdca in the cytosol. RXN-9548 (EC 3.1.2.14), no gene assigned.

Genes: AP012330_1_1550, AP012330_1_813, AP012330_1_875, AP012330_1_995, AP012330_1_258, AP012330_1_1425

Subsystem: stearate biosynthesis IV